One subsystem of Mada106 (Talon-Jost/SynCom), a genome-scale metabolic model of an organism or community that the file does not name: 11 reactions and 13 genes.

1. L-Leucine:2-oxoglutarate aminotransferase, EC 2.6.1.42
   2-Oxoglutarate + L-Leucine <=> L-Glutamate + 4MOP  (cytosol)
   Genes: gnl_DSMZ_unitig_0_quiver_consensus_936208_937305

2. L-Valine:2-oxoglutarate aminotransferase, EC 2.6.1.42
   2-Oxoglutarate + L-Valine <=> L-Glutamate + 3-Methyl-2-oxobutanoate  (cytosol)
   Genes: gnl_DSMZ_unitig_0_quiver_consensus_936208_937305

3. L-Isoleucine:2-oxoglutarate aminotransferase, EC 2.6.1.42
   2-Oxoglutarate + L-Isoleucine <=> L-Glutamate + 3MOP  (cytosol)
   Genes: gnl_DSMZ_unitig_0_quiver_consensus_936208_937305

4. (S)-3-methyl-2-oxopentanoate:NAD+ 2-oxidoreductase (CoA-methylbutanoylating), EC 1.2.1.25
   NAD + CoA + 3MOP => CO2 + NADH + 2-Methylbutyryl-CoA  (cytosol)
   Genes: gnl_DSMZ_unitig_0_quiver_consensus_1308890_1307508 and gnl_DSMZ_unitig_0_quiver_consensus_2817592_2816627

5. 3-methyl-2-oxobutanoate:NAD+ oxidoreductase (CoA-mehtylpropanoylating), EC 1.2.1.25
   NAD + CoA + 3-Methyl-2-oxobutanoate => CO2 + NADH + Isobutyryl-CoA  (cytosol)
   Genes: gnl_DSMZ_unitig_0_quiver_consensus_1308890_1307508 and gnl_DSMZ_unitig_0_quiver_consensus_2817592_2816627

6. 4-methyl-2-oxopentanoate:NAD+ oxidoreductase (CoA-mehtylpropanoylating), EC 1.2.1.25
   NAD + CoA + 4MOP => CO2 + NADH + Isovaleryl-CoA  (cytosol)
   Genes: gnl_DSMZ_unitig_0_quiver_consensus_1308890_1307508 and gnl_DSMZ_unitig_0_quiver_consensus_2817592_2816627

7. 3-Methylbutanoyl-CoA:(acceptor) 2,3-oxidoreductase, EC 1.3.8.4
   H+ + FAD + Isovaleryl-CoA => FADH2 + Dimethylacryloyl-CoA  (cytosol)
   Genes: gnl_DSMZ_unitig_0_quiver_consensus_2143555_2142407 or gnl_DSMZ_unitig_0_quiver_consensus_2328961_2327789 or gnl_DSMZ_unitig_0_quiver_consensus_44295_45407

8. 3-Methylcrotonoyl-CoA:carbon-dioxide ligase (ADP-forming), EC 6.4.1.4
   ATP + H2CO3 + Dimethylacryloyl-CoA => Phosphate + H+ + ADP + 3-Methylglutaconyl-CoA  (cytosol)
   Genes: (gnl_DSMZ_unitig_0_quiver_consensus_1919623_1921089 or gnl_DSMZ_unitig_0_quiver_consensus_2337352_2339112 or gnl_DSMZ_unitig_0_quiver_consensus_508538_509893) and (gnl_DSMZ_unitig_0_quiver_consensus_2312037_2313608 or gnl_DSMZ_unitig_0_quiver_consensus_2327750_2326266)

9. (S)-3-Hydroxy-3-methylglutaryl-CoA hydro-lyase (trans-3-methylglutaconyl-CoA-forming), EC 4.2.1.18
   HMG-CoA <=> H2O + 3-Methylglutaconyl-CoA  (cytosol)
   Genes: gnl_DSMZ_unitig_0_quiver_consensus_701214_701972

10. (S)-3-hydroxy-3-methylglutaryl-CoA acetoacetate-lyase (acetyl-CoA-forming), EC 4.1.3.4
   HMG-CoA => Acetyl-CoA + Acetoacetate  (cytosol)
   Genes: gnl_DSMZ_unitig_0_quiver_consensus_363407_364297

11. 3-hydroxy-3-(4-methylpent-3-en-1-yl)glutaryl-CoA acetate-lyase (7-methyl-3-oxooct-6-enoyl-CoA-forming), EC 4.1.3.4
   3-Hydroxy-3-(4-methylpent-3-en-1-yl)glutaryl-CoA <=> Acetate + 7-Methyl-3-oxo-6-octenoyl-CoA  (cytosol)
   Genes: gnl_DSMZ_unitig_0_quiver_consensus_363407_364297

Subsystem: L-leucine degradation I